Model Exported from COBRA Toolbox (emilpaulitz/PCM): MetaCyc:NAD salvage pathway V (PNC V cycle)
Organism: an organism or community that the file does not name
4 reactions and 35 genes.

1. nicotinamide amidohydrolase (R01268), EC 3.5.1.19
   H2O, water + H+, proton + Nicotinamide -> Ammonia + Nicotinate  (chloroplast)
   Genes: GRMZM2G022192_T01.CDS or GRMZM5G819320_T01.CDS or GRMZM2G022192_T03.CDS or GRMZM5G819320_T02.CDS or GRMZM2G022192_T02.CDS or GRMZM2G443495_T02.CDS or GRMZM2G053466_T07.CDS or GRMZM2G169087_T01.CDS or GRMZM2G117614_T01.CDS or GRMZM2G053466_T08.CDS or GRMZM2G117614_T04.CDS or GRMZM2G111309_T01.CDS or GRMZM2G053466_T04.CDS or GRMZM2G443495_T04.CDS or GRMZM2G443495_T05.CDS or GRMZM2G159542_T02.CDS or GRMZM2G117614_T03.CDS or GRMZM2G443495_T01.CDS or GRMZM2G053466_T03.CDS or GRMZM2G159542_T01.CDS or GRMZM2G053466_T01.CDS or GRMZM2G053466_T02.CDS or GRMZM2G103825_T01.CDS or GRMZM2G023023_T01.CDS or GRMZM2G053466_T06.CDS or GRMZM2G443495_T03.CDS or GRMZM2G117614_T02.CDS or GRMZM2G053466_T05.CDS
   Note: Evidence and GPR from Uniprot or BRENDA

2. 5-phospho-alpha-D-ribose 1-diphosphate:nicotinate ligase (ADP, diphosphate-forming) (R01724), EC 6.3.4.21
   H2O, water + Adenosine 5-triphosphate + 5-Phosphoribosyl 1-pyrophosphate + Nicotinate -> Adenosine 5-diphosphate + Orthophosphate + Diphosphate, Pyrophosphate + H+, proton + Nicotinic acid ribonucleotide  (chloroplast)
   Genes: Potri.007G045400 or Potri.005G139800
   Note: Evidence and GPR from Uniprot or BRENDA

3. ATP:nicotinamide-nucleotide adenylyltransferase (R03005), EC 2.7.7.1, 2.7.7.18
   Adenosine 5-triphosphate + H+, proton + Nicotinic acid ribonucleotide -> Diphosphate, Pyrophosphate + Deamino-NAD+  (chloroplast)
   Genes: Potri.005G032300 or Potri.013G021900 or Potri.T047200
   Note: Evidence and GPR from Uniprot or BRENDA

4. deamido-NAD+:L-glutamine amido-ligase (AMP-forming) (R00257), EC 6.3.5.1
   H2O, water + Adenosine 5-triphosphate + Glutamine + Deamino-NAD+ -> NAD+ + Diphosphate, Pyrophosphate + Adenosine 5-monophosphate + Glutamate + H+, proton  (chloroplast)
   Genes: Potri.003G143700 or Potri.001G087400
   Note: Evidence and GPR from Uniprot or BRENDA